agita_genomic (mishakula-group/Dechloromonas_agitata_GSM): fructan biosynthesis
Organism: an organism or community that the file does not name
3 reactions and 1 gene.

reaction | equation | compartment | EC | gene rule | PMID
sucrose:sucrose 1'-beta-D-fructosyltransferase | 2 Sucrose-c0 <-> D-Glucose-c0 + 1F-beta-D-Fructosylsucrose | cytosol | 2.4.1.99 | NZ_KI912532_1_2220418_2223006 | -
sucrose:sucrose 1'-beta-D-fructosyltransferase | 2 Sucrose-c0 <-> 1F-beta-D-Fructosylsucrose + beta-D-Glucose | cytosol | 2.4.1.99 | NZ_KI912532_1_2220418_2223006 | -
sucrose:sucrose 1'-beta-D-fructosyltransferase | 2 Sucrose-c0 <-> 1F-beta-D-Fructosylsucrose + alpha-D-Glucose-c0 | cytosol | 2.4.1.99 | NZ_KI912532_1_2220418_2223006 | -